Other glycan degradation - Paenibacillus polymyxa Sb3-1
KEGG pathway ppoy00511
Organism: Paenibacillus polymyxa Sb3-1 (Prokaryotes > Bacteria > Bacilli > Paenibacillus)
Derived from the reference map by orthology, which does not show that the pathway is active here.
Class: Metabolism > Glycan biosynthesis and metabolism

Genes:
RE92_08620: glycoside hydrolase family 2 [K01190; EC 3.2.1.23]
RE92_10480: beta-galactosidase [K01190; EC 3.2.1.23]
RE92_02960: beta-galactosidase [K01192; EC 3.2.1.25]
RE92_15710: alpha-amylase [K15923; EC 3.2.1.51]
RE92_07175: beta-1,6-glucanase [K01201; EC 3.2.1.45]
RE92_08470: glycosyl hydrolase [K01201; EC 3.2.1.45]
